Pathway: Lysine degradation - Burkholderia sp. MS389
KEGG pathway burm00310
Organism: Burkholderia sp. MS389 (Prokaryotes > Bacteria > Betaproteobacteria > Burkholderia)
Derived from the reference map by orthology, which does not show that the pathway is active here.
Only part of this genome's gene assignments is listed here.
Class: Metabolism > Amino acid metabolism

## Reactions
  5-Oxopentanoate <=> Glutarate. 5-Oxopentanoate + NAD+ + H2O <=> Glutarate + NADH + H+ (R02401, EC 1.2.1.20). Catalysed by succinate-semialdehyde dehydrogenase / glutarate-semialdehyde dehydrogenase: GJG85_18880, gabD (GJG85_23915), gabD (GJG85_29460), GJG85_32625, GJG85_32830.
  Glutaryl-CoA => Crotonoyl-CoA. Glutaryl-CoA + Electron-transferring flavoprotein <=> Crotonoyl-CoA + Reduced electron-transferring flavoprotein + CO2 (R02488, EC 1.3.8.6). Catalysed by glutaryl-CoA dehydrogenase: GJG85_04050, GJG85_29800.
  Crotonoyl-CoA => (S)-3-Hydroxybutanoyl-CoA. (S)-3-Hydroxybutanoyl-CoA <=> Crotonoyl-CoA + H2O (R03026, EC 4.2.1.17). Catalysed by enoyl-CoA hydratase: GJG85_02750.
  Acetoacetyl-CoA => Acetyl-CoA. 2 Acetyl-CoA <=> CoA + Acetoacetyl-CoA (R00238, EC 2.3.1.9). Catalysed by acetyl-CoA C-acetyltransferase: GJG85_09230, GJG85_14705, GJG85_29895, GJG85_30355.
  L-Lysine <=> D-Lysine (R00460, EC 5.1.1.10). Catalysed by amino-acid racemase: GJG85_11400.
  Delta1-Piperideine-2-carboxylate => L-Pipecolate. L-Pipecolate + NADP+ <=> Delta1-Piperideine-2-carboxylate + NADPH + H+ (R02203, EC 1.5.1.1, 1.5.1.21). Catalysed by delta1-piperideine-2-carboxylate reductase: GJG85_17465; 1-piperideine-2-carboxylate/1-pyrroline-2-carboxylate reductase [NAD(P)H]: GJG85_18620.
  L-2-Aminoadipate 6-semialdehyde <=> L-2-Aminoadipate (R13037). Catalysed by L-aminoadipate-semialdehyde dehydrogenase: GJG85_23475.
  [Dihydrolipoyllysine-residue succinyltransferase] S-glutaryldihydrolipoyllysine => Glutaryl-CoA. Glutaryl-CoA + Enzyme N6-(dihydrolipoyl)lysine <=> CoA + [Dihydrolipoyllysine-residue succinyltransferase] S-glutaryldihydrolipoyllysine (R02571, EC 2.3.1.61). Catalysed by 2-oxoglutarate dehydrogenase E2 component (dihydrolipoamide succinyltransferase): odhB (GJG85_07580).
  Enzyme N6-(dihydrolipoyl)lysine => Enzyme N6-(lipoyl)lysine. Enzyme N6-(dihydrolipoyl)lysine + NAD+ <=> Enzyme N6-(lipoyl)lysine + NADH + H+ (R07618, EC 1.8.1.4). Catalysed by dihydrolipoyl dehydrogenase: lpdA (GJG85_06180), lpdA (GJG85_07585), lpdA (GJG85_11360).
  D-Lysine <=> 6-Amino-2-oxohexanoate. D-Lysine + 2-Oxo acid <=> 6-Amino-2-oxohexanoate + D-Amino acid (R02851, EC 2.6.1.21). Catalysed by D-alanine transaminase: GJG85_15295.
  Delta1-Piperideine-2-carboxylate => L-Pipecolate. L-Pipecolate + NAD+ <=> Delta1-Piperideine-2-carboxylate + NADH + H+ (R02201, EC 1.5.1.1). Catalysed by 1-piperideine-2-carboxylate/1-pyrroline-2-carboxylate reductase [NAD(P)H]: GJG85_18620.
  4-Trimethylammoniobutanal => 4-Trimethylammoniobutanoate. 4-Trimethylammoniobutanal + NAD+ + H2O <=> 4-Trimethylammoniobutanoate + NADH + H+ (R03283, EC 1.2.1.3). Catalysed by aldehyde dehydrogenase (NAD+): GJG85_09070, GJG85_12805, GJG85_20205, GJG85_32910.
  4-Trimethylammoniobutanoate => Carnitine. 4-Trimethylammoniobutanoate + 2-Oxoglutarate + Oxygen <=> Carnitine + Succinate + CO2 (R02397, EC 1.14.11.1). Catalysed by gamma-butyrobetaine dioxygenase: GJG85_22515.
